SRR9220105.asm1 (Gibbons-Lab/2021_microbiome_course_data): Alternate Carbon and Nitrogen source, Dipeptide Metabolism
Organism: an organism or community that the file does not name
14 reactions and 2 genes.
The model file names no subsystems; reactions are grouped by the subsystem or pathway that their identifiers have in BiGG, VMH, KEGG or MetaCyc, so a group may be only a fragment of its pathway.

reaction | equation | compartment | EC | gene rule | PMID
1 Pyrroline 2 carboxylate cyclation | 5-Amino-2-oxopentanoate <-> 1-Pyrroline-2-carboxylate + H2O + H+ | cytosol | - | none (spontaneous) | -
Aminopeptidase  Ala His | L alaninylhistidine + H2O -> L-Alanine + L-Histidine | cytosol | - | k141_276_6 or k141_401_292 | -
Aminopeptidase  Ala Leu | L alaninylleucine + H2O -> L-Alanine + L-Leucine | cytosol | - | k141_276_6 or k141_401_292 | -
Hydrolysis of Leucylleucine in the small intestine for cellular uptake | H2O + Leucylleucine <-> 2 L-Leucine | cytosol | 3.4.13 | k141_276_6 or k141_401_292 | -
Aminopeptidase  Ala Thr | L alaninylthreonine + H2O -> L-Alanine + L-Threonine | cytosol | - | k141_276_6 or k141_401_292 | -
Aminopeptidase  Ala Trp | L alaninyltryptophan + H2O -> L-Alanine + L-Tryptophan | cytosol | - | k141_276_6 or k141_401_292 | -
Aminopeptidase  Gly Gln | L glycinylglutamine + H2O -> L-Glutamine + Glycine | cytosol | - | k141_276_6 or k141_401_292 | -
Aminopeptidase  Gly Glu | L glycinylglutamate + H2O -> L-Glutamate + Glycine | cytosol | - | k141_276_6 or k141_401_292 | -
Aminopeptidase  Gly Met | L Glycinylmethionine + H2O -> Glycine + L-Methionine | cytosol | - | k141_276_6 or k141_401_292 | -
Aminopeptidase  Gly Ser | L glycinylserine + H2O -> Glycine + L-Serine | cytosol | - | k141_276_6 or k141_401_292 | -
Aminopeptidase  His Gly | H2O + L histidinylglycine -> Glycine + L-Histidine | cytosol | - | k141_276_6 or k141_401_292 | -
Aminopeptidase  His His | H2O + L histidinylhistidine -> 2 L-Histidine | cytosol | - | k141_276_6 or k141_401_292 | -
Hydrolysis of glycylycine for uptake | Glycylglycine + H2O -> 2 Glycine | cytosol | - | k141_276_6 or k141_401_292 | -
Hydrolysis of glycylphenylalanine | Glycylphenylalanine + H2O -> Glycine + L-Phenylalanine | cytosol | 3.4.11.2 | k141_276_6 or k141_401_292 | -